Biotin biosynthesis in Shewanella frigidimarina NCIMB 400
Subsystem of Shewanella_frigidimarina_NCIMB_400_SEED_model (yw595/SEED), a genome-scale metabolic model of Shewanella frigidimarina NCIMB 400. It holds 4 reactions and 4 genes.

1. 6-Carboxyhexanoyl-CoA:L-alanine C-carboxyhexanoyltransferase (rxn02297), EC 2.3.1.47
   L-Alanine + H+ + Pimeloyl-CoA → CoA + CO2 + 8-Amino-7-oxononanoate  (cytosol)
   Genes: peg.1538

2. S-Adenosyl-L-methionine:8-amino-7-oxononanoate aminotransferase (rxn02312), EC 2.6.1.62
   S-Adenosyl-L-methionine + 8-Amino-7-oxononanoate ⇌ 7-8-Diaminononanoate + S-Adenosyl-4-methylthio-2-oxobutanoate  (cytosol)
   Genes: peg.1536

3. 7,8-Diaminononanoate:carbon-dioxide cyclo-ligase (rxn02277), EC 6.3.3.3
   ATP + CO2 + 7-8-Diaminononanoate → ADP + Phosphate + 3 H+ + Dethiobiotin  (cytosol)
   Genes: peg.1540

4. Biotin:CoA ligase (AMP-forming) (rxn00792), EC 6.2.1.11
   PPi + Biotinyl-5-AMP → ATP + H+ + BIOT  (cytosol)
   Genes: peg.141

Genes: peg.1538, peg.141, peg.1540, peg.1536